One subsystem of AGORA2 Acinetobacter baumannii IS 143, a genome-scale metabolic model of Acinetobacter baumannii IS 143, version 2.01: 3 reactions and 2 genes.

1. Dimethylallyltranstransferase, EC 2.5.1.1
   Dimethylallyl diphosphate + Isopentenyl diphosphate → Geranyl diphosphate + Diphosphate  (cytosol)
   Genes: ACINIS143_RS06965 and unknown genes

2. Geranyltranstransferase, EC 2.5.1.10
   Geranyl diphosphate + Isopentenyl diphosphate → Farnesyl diphosphate + Diphosphate  (cytosol)
   Genes: unknown genes and ACINIS143_RS06965

3. Farnesyltranstransferase (Trans, Trans, Cis-Geranylgeranyl Diphosphate-Generating), EC 2.5.1.-
   Farnesyl diphosphate + Isopentenyl diphosphate → Diphosphate + trans,trans,cis-Geranylgeranyl diphosphate  (cytosol)
   Genes: ACINIS143_RS09445

Genes: ACINIS143_RS06965, ACINIS143_RS09445

Subsystem: Cholesterol metabolism